Beta oxidation of poly-unsaturated fatty acids (mitochondrial) in an organism or community that the file does not name
Subsystem of blankName (saezlab/metabo-usecases), a genome-scale metabolic model of an organism or community that the file does not name. It holds 22 reactions and 11 genes.

reaction | equation | compartment | EC | gene rule | PMID
MAR01174 | 3-oxo-10(R)-hydroxy-octadeca-(6E,8E,12Z)-trienoate + CoA → 8(R)-hydroxy-hexadeca-(4E,6E,10Z)-trienoate + acetyl-CoA | mitochondria | 2.3.1.16, 1.1.1.211 | Acaa2 and Hadha and Hadhb | 11356170
MAR01175 | 8(R)-hydroxy-hexadeca-(4E,6E,10Z)-trienoate + O2 → 8(R)-hydroxy-hexadeca-(2E,4E,6E,10Z)-tetraenoate + H2O2 | mitochondria | 1.3.3.6 | Acox1 or Acox3 | 11356170
MAR01176 | 8(R)-hydroxy-hexadeca-(2E,4E,6E,10Z)-tetraenoate + H+ + NADPH → 8(R)-hydroxy-hexadeca-(2E,6E,10Z)-trienoate + NADP+ | mitochondria | 1.3.1.34 | Decr1 or Decr2 | 11356170
MAR01177 | 8(R)-hydroxy-hexadeca-(2E,6E,10Z)-trienoate + H2O → 3(S),8(R)-dihydroxy-(6E,10Z)-hexadecadienoate | mitochondria | 4.2.1.17 | Echs1 and Ehhadh and Hadha | 11356170
MAR01178 | 3(S),8(R)-dihydroxy-(6E,10Z)-hexadecadienoate + NAD+ → 3-oxo-8(R)-hydroxy-hexadeca-(6E,10Z)-dienoate + H+ + NADH | mitochondria | 1.1.1.35, 1.1.1.211 | Hadh and Hadha and Hsd17b10 | 11356170
MAR01179 | 3-oxo-8(R)-hydroxy-hexadeca-(6E,10Z)-dienoate + CoA → 6(R)-hydroxy-tetradeca-(4E,8Z)-dienoate + acetyl-CoA | mitochondria | 2.3.1.16, 1.1.1.211 | Acaa2 and Hadha and Hadhb | 11356170
MAR01180 | 6(R)-hydroxy-tetradeca-(4E,8Z)-dienoate + O2 → 6(R)-hydroxy-tetradeca-(2E,4E,8Z)-trienoate + H2O2 | mitochondria | 1.3.3.6 | Acox1 or Acox3 | 11356170
MAR01181 | 6(R)-hydroxy-tetradeca-(2E,4E,8Z)-trienoate + H+ + NADPH ⇌ 6(R)-hydroxy-tetradeca-(2E,8Z)-dienoate + NADP+ | mitochondria | 1.3.1.34 | Decr1 or Decr2 | 11356170
MAR01182 | 6(R)-hydroxy-tetradeca-(2E,8Z)-dienoate + H2O → 3(S),6(R)-dihydroxy-tetradec-(8Z)-enoate | mitochondria | 4.2.1.17 | Echs1 and Ehhadh and Hadha | 11356170
MAR01183 | 3(S),6(R)-dihydroxy-tetradec-(8Z)-enoate + NAD+ → 3-oxo-6(R)-hydroxy-tetradec-8-cis-enoate + H+ + NADH | mitochondria | 1.1.1.35, 1.1.1.211 | Hadh and Hadha and Hsd17b10 | 11356170
MAR01184 | 3-oxo-6(R)-hydroxy-tetradec-8-cis-enoate + CoA → 4(R)-hydroxy-dodec-(6Z)-enoate + acetyl-CoA | mitochondria | 2.3.1.16, 1.1.1.211 | Acaa2 and Hadha and Hadhb | 11356170
MAR01221 | 3-oxo-8(S)-hydroxy-hexadeca-(6E,10Z)-dienoate + CoA ⇌ 6(S)-hydroxy-tetradeca-(4E,8Z)-dienoate + acetyl-CoA | mitochondria | 2.3.1.16, 1.1.1.211 | Acaa2 and Hadha and Hadhb | 11356170
MAR01223 | 6(S)-hydroxy-tetradeca-(4E,8Z)-dienoate + O2 → 6(S)-hydroxy-tetradeca-(2E,4E,8Z)-trienoate + H2O2 | mitochondria | 1.3.3.6 | Acox1 or Acox3 | 11356170
MAR01222 | 6(S)-hydroxy-tetradeca-(2E,4E,8Z)-trienoate + H+ + NADPH ⇌ 6(S)-hydroxy-tetradeca-(2E,8Z)-dienoate + NADP+ | mitochondria | 1.3.1.34 | Decr1 or Decr2 | 11356170
MAR01224 | 6(S)-hydroxy-tetradeca-(2E,8Z)-dienoate + H2O → 3(S),6(S)-dihydroxy-tetradec-(8Z)-enoate | mitochondria | 4.2.1.17 | Echs1 and Ehhadh and Hadha | 11356170
MAR01225 | 3(S),6(S)-dihydroxy-tetradec-(8Z)-enoate + NAD+ → 3-oxo-6(S)-hydroxy-tetradec-(8Z)-enoate + H+ + NADH | mitochondria | 1.1.1.35, 1.1.1.211 | Hadh and Hadha and Hsd17b10 | 11356170
MAR01226 | 3-oxo-6(S)-hydroxy-tetradec-(8Z)-enoate + CoA → 4(S)-hydroxy-dodec-(6Z)-enoate + acetyl-CoA | mitochondria | 2.3.1.16, 1.1.1.211 | Acaa2 and Hadha and Hadhb | 11356170
MAR01216 | 3-oxo-10(S)-hydroxy-octadeca-(6E,8E,12Z)-trienoate + CoA → 8(S)-hydroxy-hexadeca-(4E,6E,10Z)-trienoate + acetyl-CoA | mitochondria | 2.3.1.16, 1.1.1.211 | Acaa2 and Hadha and Hadhb | 11356170
MAR01217 | 8(S)-hydroxy-hexadeca-(4E,6E,10Z)-trienoate + O2 → 8(S)-hydroxy-hexadeca-(2E,4E,6E,10Z)-tetraenoate + H2O2 | mitochondria | 1.3.3.6 | Acox1 or Acox3 | 11356170
MAR01218 | 8(S)-hydroxy-hexadeca-(2E,4E,6E,10Z)-tetraenoate + H+ + NADPH → 8(S)-hydroxy-hexadeca-(2E,6E,10Z)-trienoate + NADP+ | mitochondria | 1.3.1.34 | Decr1 or Decr2 | 11356170
MAR01219 | 3(S),8(S)-dihydroxy-(6E,10Z)-hexadecadienoate ⇌ 8(S)-hydroxy-hexadeca-(2E,6E,10Z)-trienoate + H2O | mitochondria | 4.2.1.17 | Echs1 and Ehhadh and Hadha | 11356170
MAR01220 | 3(S),8(S)-dihydroxy-(6E,10Z)-hexadecadienoate + NAD+ ⇌ 3-oxo-8(S)-hydroxy-hexadeca-(6E,10Z)-dienoate + H+ + NADH | mitochondria | 1.1.1.35, 1.1.1.211 | Hadh and Hadha and Hsd17b10 | 11356170

Genes: Acaa2, Hadha, Hadhb, Acox1, Acox3, Decr1, Decr2, Echs1, Ehhadh, Hadh, Hsd17b10